# Cardiolipin Biosynthesis CL(i-12:0/13:0/17:0/i-24:0) (SMP0227965)

Organism: Homo sapiens
Category: Metabolite Pathway / Metabolic

## Summary
Cardiolipin (CL) is an important component of the inner mitochondrial membrane where it constitutes about 20% of the total lipid composition. It is essential for the optimal function of numerous enzymes that are involved in mitochondrial energy metabolism (Wikipedia). Cardiolipin biosynthesis occurs mainly in the mitochondria, but there also exists an alternative synthesis route for CDP-diacylglycerol that takes place in the endoplasmic reticulum. This second route may supplement this pathway. All membrane-localized enzymes are coloured dark green in the image. First, dihydroxyacetone phosphate (or glycerone phosphate) from glycolysis is used by the cytosolic enzyme glycerol-3-phosphate dehydrogenase [NAD(+)] to synthesize sn-glycerol 3-phosphate. Second, the mitochondrial outer membrane enzyme glycerol-3-phosphate acyltransferase esterifies an acyl-group to the sn-1 position of sn-glycerol 3-phosphate to form 1-acyl-sn-glycerol 3-phosphate (lysophosphatidic acid or LPA). Third, the enzyme 1-acyl-sn-glycerol-3-phosphate acyltransferase converts LPA into phosphatidic acid (PA or 1,2-diacyl-sn-glycerol 3-phosphate) by esterifying an acyl-group to the sn-2 position of the glycerol backbone. PA is then transferred to the inner mitochondrial membrane to continue cardiolipin synthesis. Fourth, magnesium-dependent phosphatidate cytidylyltransferase catalyzes the conversion of PA into CDP-diacylglycerol. Fifth, CDP-diacylglycerol--glycerol-3-phosphate 3-phosphatidyltransferase synthesizes phosphatidylglycerophosphate (PGP). Sixth, phosphatidylglycerophosphatase and protein-tyrosine phosphatase dephosphorylates PGP to form phosphatidylglycerol (PG). Last, cardiolipin synthase catalyzes the synthesis of cardiolipin by transferring a phosphatidyl group from a second CDP-diacylglycerol to PG. It requires a divalent metal cation cofactor.

## Reactions among these elements
1. Dihydroxyacetone phosphate + NADH => Glycerol 3-phosphate + NAD; catalysed by Glycerol-3-phosphate dehydrogenase [NAD(+)], cytoplasmic (GPD1)
2. Isododecanoyl-CoA + Glycerol 3-phosphate => Coenzyme A + LysoPA(i-12:0/0:0); catalysed by Glycerol-3-phosphate acyltransferase (GPAM)

## Proteins
Glycerol-3-phosphate dehydrogenase [NAD(+)], cytoplasmic (GPD1, P21695); 1-Acyl-sn-glycerol-3-phosphate acyltransferase epsilon (AGPAT5, Q9NUQ2); Phosphatidate cytidylyltransferase 2 (CDS2, O95674); CDP-diacylglycerol--glycerol-3-phosphate 3-phosphatidyltransferase, mitochondrial (PGS1, Q32NB8); Phosphatidylglycerophosphatase and protein-tyrosine phosphatase 1 (PTPMT1, Q8WUK0); Cardiolipin synthase (CRLS1, Q9UJA2); Glycerol-3-phosphate acyltransferase

## Genes in the diagram
GPAM

## Metabolites
Coenzyme A; Cytidine monophosphate; Cytidine triphosphate; Dihydroxyacetone phosphate; Glycerol 3-phosphate; Hydrogen Ion; Isododecanoyl-CoA; LysoPA(i-12:0/0:0); NAD; NADH; PG(16:0/16:0); Phosphate; Pyrophosphate; Tridecanoyl-CoA; Water

## References
PMID 16678169, PMID 21173190, PMID 22409430, PMID 16460752, PMID 24549054, PMID 7772607, PMID 14702039, PMID 17974005